reference_database_1000 (csiro/PLUM): Threonine and Lysine Metabolism
Organism: Pseudomonas aeruginosa PAO1
3 reactions and 7 genes.
The model file names no subsystems; reactions are grouped by the subsystem or pathway that their identifiers have in BiGG, VMH, KEGG or MetaCyc, so a group may be only a fragment of its pathway.

1. aspartate-semialdehyde dehydrogenase, EC 1.2.1.11
   L-Aspartate 4-semialdehyde + NADP+ + Phosphate ⇌ 4-Phospho-L-aspartate + H+ + NADPH  (cytosol)
   Genes: PA3116 or asd [PA3117]

2. dihydrodipicolinate synthase
   L-Aspartate 4-semialdehyde + Pyruvate → 2,3-Dihydrodipicolinate + 2 H2O + H+  (cytosol)
   Genes: PA4188 or PA1254 or PA0223 or dapA [PA1010]

3. succinyldiaminopimelate transaminase, EC 2.6.1.17
   N-Succinyl-LL-2,6-diaminoheptanedioate + 2-Oxoglutarate ⇌ N-Succinyl-2-L-amino-6-oxoheptanedioate + L-Glutamate  (cytosol)
   Genes: PA3659

Genes: PA3116, asd, PA4188, PA1254, PA0223, dapA, PA3659